AGORA 1.03 Lactobacillus salivarius salivarius UCC118: NAD metabolism
Organism: Lactobacillus salivarius salivarius UCC118
7 reactions and 7 genes.

- ATP + NAD+ → ADP + H+ + NADP+ in the cytosol. NAD Kinase (EC 2.7.1.23), encoded by 362948.14.peg.1379.
- dTTP + NAD+ → dTDP + H+ + NADP+ in the cytosol. NAD kinase (dTTP) (EC 2.7.1.23), encoded by 362948.14.peg.1379.
- H2O + Nicotinamide → Nicotinate + Ammonium in the cytosol. nicotinamidase (EC 3.5.1.19), encoded by 362948.14.peg.1593.
- H+ + Nicotinate + 5-Phospho-alpha-D-ribose 1-diphosphate → Nicotinate D-ribonucleotide + Diphosphate in the cytosol. NAPRTase (EC 2.4.2.11), encoded by 362948.14.peg.1335 or 362948.14.peg.25 or 362948.14.peg.71.
- ATP + H+ + Nicotinate D-ribonucleotide → Deamino-NAD+ + Diphosphate in the cytosol. Nicotinate-Nucleotide Adenylyltransferase (EC 2.7.7.1, 2.7.7.18), encoded by 362948.14.peg.578.
- ATP + Deamino-NAD+ + Ammonium → AMP + H+ + NAD+ + Diphosphate in the cytosol. NAD synthase (nh3) (EC 6.3.1.5, 6.3.5.1), encoded by 362948.14.peg.1334.
- ATP + Deamino-NAD+ + L-glutamine + H2O → AMP + L-glutamate(1-) + H+ + NAD+ + Diphosphate in the cytosol. NAD Synthase (Glutamine-Hydrolysing) (EC 6.3.5.1), no gene assigned.